Path2Models BMID000000141051: Histidine metabolism
Organism: Burkholderia cenocepacia (strain MC0-3)
20 reactions and 45 genes.
The model assigns no subsystems; reactions are grouped by the KEGG pathway of their KEGG reaction, so a group may be only a fragment of its pathway. Arrows are two-way because the pipeline did not curate directions.

1. 4-imidazolone-5-propanoate amidohydrolase, EC 3.5.2.7
   H(+) + H2O + 4-Imidazolone-5-propanoate ⇌ H(+) + N-formimidoyl-L-glutamate(1-)  (intracellular)
   Genes: Bcenmc03_2185 or MetaCyc_GHD9_2246_MONOMER

2. N-Formimino-L-glutamate iminohydrolase, EC 3.5.3.13
   H2O + N-formimidoyl-L-glutamate(1-) ⇌ N-formyl-L-glutamate(2-) + NH4(+)  (intracellular)
   Genes: Bcenmc03_2184 or MetaCyc_GHD9_2245_MONOMER

3. N-Formyl-L-glutamate amidohydrolase, EC 3.5.1.68
   formate + L-glutamate ⇌ N-formyl-L-glutamate(2-) + H2O  (intracellular)
   Genes: Bcenmc03_2183 or MetaCyc_GHD9_2244_MONOMER

4. L-histidine ammonia-lyase (urocanate-forming), EC 4.3.1.3
   NH4(+) + trans-urocanate ⇌ L-histidine zwitterion  (intracellular)
   Genes: Bcenmc03_2189 or Bcenmc03_6593 or MetaCyc_GHD9_6675_MONOMER or MetaCyc_GHD9_2250_MONOMER

5. L-histidinal:NAD+ oxidoreductase, EC 1.1.1.23
   H2O + L-histidinal + NAD(+) ⇌ 2 H(+) + NADH(2-) + L-histidine zwitterion  (intracellular)
   Genes: Bcenmc03_0404 or MetaCyc_GHD9_7057_MONOMER or MetaCyc_GHD9_419_MONOMER

6. Imidazole acetaldehyde:NAD+ oxidoreductase, EC 1.2.1.3
   2 H(+) + NADH(2-) + imidazole-4-acetate ⇌ imidazole-4-acetaldehyde + H2O + NAD(+)  (intracellular)
   Genes: Bcenmc03_0148 or Bcenmc03_2422 or Bcenmc03_4086 or Bcenmc03_4998 or MetaCyc_GHD9_4164_MONOMER or MetaCyc_GHD9_5311_MONOMER or MetaCyc_GHD9_2492_MONOMER

7. L-Histidinol:NAD+ oxidoreductase, EC 1.1.1.23
   H(+) + NADH(2-) + L-histidinal ⇌ L-histidinol(1+) + NAD(+)  (intracellular)
   Genes: Bcenmc03_0404 or MetaCyc_GHD9_7057_MONOMER or MetaCyc_GHD9_419_MONOMER

8. L-Histidinol-phosphate phosphohydrolase, EC 3.1.3.15
   L-histidinol(1+) + phosphate ⇌ L-histidinol phosphate(1-) + H2O  (intracellular)
   Genes: MetaCyc_GHD9_6117_MONOMER

9. 5-Amino-2-oxopentanoate:2-oxoglutarate aminotransferase, EC 2.6.1.9
   3-(imidazol-4-yl)-2-oxopropyl phosphate(2-) + L-glutamate ⇌ L-histidinol phosphate(1-) + 2-oxoglutarate  (intracellular)
   Genes: Bcenmc03_0405 or Bcenmc03_2816 or MetaCyc_GHD9_420_MONOMER or MetaCyc_GHD9_2890_MONOMER

10. R00270
   H(+) + H2O + 4-oxoglutaramate ⇌ H(+) + NH4(+) + 2-oxoglutarate  (intracellular)

11. N-Methylhistamine:oxygen oxidoreductase (deaminating) (copper-containing), EC 1.4.3.4
   H2O + N(tele)-methylhistaminium + dioxygen ⇌ NH4(+) + hydrogen peroxide + 1-methylimidazole-4-acetaldehyde  (intracellular)
   Genes: Bcenmc03_4356 or Bcenmc03_4367

12. N-Formimino-L-glutamate formiminohydrolase, EC 3.5.3.8
   H2O + N-formimidoyl-L-glutamate(1-) ⇌ formamide + L-glutamate  (intracellular)

13. R04558, EC 2.4.2.-, 4.1.3.-
   H(+) + D-erythro-1-(imidazol-4-yl)glycerol 3-phosphate(2-) + 5-amino-1-(5-phospho-D-ribosyl)imidazole-4-carboxamide(2-) + L-glutamate ⇌ 5-[(5-phospho-1-deoxy-D-ribulos-1-ylimino)methylamino]-1-(5-phospho-D-ribosyl)imidazole-4-carboxamide + L-glutamine zwitterion  (intracellular)
   Genes: Bcenmc03_0410 or Bcenmc03_0408 or MetaCyc_GHD9_423_MONOMER or MetaCyc_GHD9_425_MONOMER

14. N-(5'-Phospho-D-ribosylformimino)-5-amino-1- (5''-phospho-D-ribosyl)-4-imidazolecarboxamide ketol-isomerase, EC 5.3.1.16
   1-(5-phospho-D-ribosyl)-5-[(5-phospho-D-ribosylamino)methylideneamino]imidazole-4-carboxamide(4-) ⇌ 5-[(5-phospho-1-deoxy-D-ribulos-1-ylimino)methylamino]-1-(5-phospho-D-ribosyl)imidazole-4-carboxamide  (intracellular)
   Genes: Bcenmc03_0409 or MetaCyc_GHD9_424_MONOMER

15. 4,5-Dihydro-4-oxo-5-imidazolepropanoate hydro-lyase, EC 4.2.1.49
   H(+) + 4-Imidazolone-5-propanoate ⇌ H(+) + H2O + trans-urocanate  (intracellular)
   Genes: Bcenmc03_2187 or MetaCyc_GHD9_2248_MONOMER

16. 1-(5-phospho-D-ribosyl)-ATP:diphosphate phospho-alpha-D-ribosyl-transferase, EC 2.4.2.17
   ATP + 5-phosphoribosyl diphosphate ⇌ diphosphate(3-) + 1-(5-phospho-D-ribosyl)-ATP  (intracellular)
   Genes: Bcenmc03_0403 or Bcenmc03_1826 or MetaCyc_GHD9_1873_MONOMER or MetaCyc_GHD9_418_MONOMER

17. Phosphoribosyl-ATP pyrophosphohydrolase, EC 3.6.1.31
   H(+) + diphosphate(3-) + 1-(5-phosphoribosyl)-5'-AMP ⇌ 1-(5-phospho-D-ribosyl)-ATP + H2O  (intracellular)
   Genes: Bcenmc03_0412 or MetaCyc_GHD9_427_MONOMER

18. D-erythro-1-(Imidazol-4-yl)glycerol 3-phosphate hydro-lyase, EC 4.2.1.19
   3-(imidazol-4-yl)-2-oxopropyl phosphate(2-) + H2O ⇌ D-erythro-1-(imidazol-4-yl)glycerol 3-phosphate(2-)  (intracellular)
   Genes: Bcenmc03_0406 or MetaCyc_GHD9_421_MONOMER

19. 1-(5-phospho-D-ribosyl)-AMP 1,6-hydrolase, EC 3.5.4.19
   1-(5-phospho-D-ribosyl)-5-[(5-phospho-D-ribosylamino)methylideneamino]imidazole-4-carboxamide(4-) ⇌ 1-(5-phosphoribosyl)-5'-AMP + H2O  (intracellular)
   Genes: Bcenmc03_0411 or MetaCyc_GHD9_426_MONOMER

20. R04282
   H(+) + H2O + 4-Imidazolone-5-propanoate ⇌ H(+) + formyl-isoglutamine  (intracellular)